One subsystem of CP060288 (sDiegoMart/coralme), a genome-scale metabolic model of an organism or community that the file does not name: 3 reactions and 5 genes.
The model file names no subsystems; reactions are grouped by the subsystem or pathway that their identifiers have in BiGG, VMH, KEGG or MetaCyc, so a group may be only a fragment of its pathway.

1. Glycerol-3-phosphate dehydrogenase (FAD), EC 1.1.5.3, 1.1.99.5
   FAD + Glycerol 3-phosphate → FADH2 + Dihydroxyacetone phosphate  (cytosol)
   Genes: G_PA14_24950 or G_PA14_17930

2. Inositol 2-dehydrogenase, EC 1.1.1.18
   NAD+ + Myo-Inositol → H+ + NADH + 2-Inosose  (cytosol)
   Genes: G_PA14_02930

3. 3-oxoacid CoA-transferase (Succinyl-CoA: acetoacetate), EC 2.8.3.5
   Succinyl-CoA + Acetoacetate → Succinate + Acetoacetyl-CoA  (cytosol)
   Genes: G_PA14_38660 and G_PA14_38640

Subsystem: Central Metabolism